P2_C4 (Mvgnu/glyclact): Sulfur metabolism
Organism: an organism or community that the file does not name
3 reactions and 3 genes.
The model file names no subsystems; reactions are grouped by the subsystem or pathway that their identifiers have in BiGG, VMH, KEGG or MetaCyc, so a group may be only a fragment of its pathway.

- Aminoacetaldehyde + H2O + NAD+ <-> Glycine + 2 H+ + NADH in the cytosol. Aminoacetaldehyde oxidation, encoded by FAMNLECB_01701.
- Adenosine 5'-phosphosulfate + Reduced thioredoxin -> AMP + 2 H+ + Sulfite + Oxidized thioredoxin in the cytosol. Adenosine 5'-phosphosulfate reductase; (EC 1.8.4.10), encoded by FAMNLECB_00615.
- Adenosine 5'-phosphosulfate + Glutaredoxin (reduced) -> AMP + Glutaredoxin (oxidized) + 2 H+ + Sulfite in the cytosol. Adenosine 5  phosphosulfate reductase, encoded by FAMNLECB_04102.